One subsystem of Generated from BioCyc Pathway/Genome Database (SystemsBioinformatics/pub-data), a genome-scale metabolic model of an organism or community that the file does not name: 11 reactions and 18 genes.
The model file names no subsystems; reactions are grouped by the subsystem or pathway that their identifiers have in BiGG, VMH, KEGG or MetaCyc, so a group may be only a fragment of its pathway.

reaction | equation | compartment | EC | gene rule | PMID
RXN-10705 | 3-oxo-2-(cis-2'-pentenyl)-cyclopentane-1-(3R-hydroxybutanoyl)-CoA <=> 3-oxo-2-(cis-2'-pentenyl)-cyclopentane-1-(E-buta-2-enoyl)-CoA + H2O | CCO-CYTOSOL | 4.2.1.17 | (BP0029) or (BP0145) or (BP0309) or (BP0417) or (BP0635) or (BP0669) or (BP1702) or (BP1782) or (BP1808) or (BP2550) or (BP2677) or (BP3198) or (BP3277) or (BP3304) | -
RXN-10704 | 3-oxo-2-(cis-2'-pentenyl)-cyclopentane-1-(3R-hydroxyhexanoyl)-CoA <=> 3-oxo-2-(cis-2'-pentenyl)-cyclopentane-1-(E-hexa-2-enoyl)-CoA + H2O | CCO-CYTOSOL | 4.2.1.17 | (BP0029) or (BP0145) or (BP0309) or (BP0417) or (BP0635) or (BP0669) or (BP1702) or (BP1782) or (BP1808) or (BP2550) or (BP2677) or (BP3198) or (BP3277) or (BP3304) | -
RXN-10708 | (+)-7-epi-jasmonoyl-CoA + H2O => (+)-7-epi-jasmonate + CoA + H+ | CCO-CYTOSOL | 3.1.2.20 | (BP1733) or (BP2807) | -
RXN-745 | (+)-7-epi-jasmonate <=> (-)-jasmonate | CCO-CYTOSOL | - | - | -
RXN-10701 | (+)-7-epi-jasmonoyl-CoA + acetyl-CoA <=> 3-oxo-2-(cis-2'-pentenyl)-cyclopentane-1-(3-oxobutanoyl)-CoA + CoA | CCO-CYTOSOL | 2.3.1.16 | BP2759 | -
RXN-10703 | NAD+ + 3-oxo-2-(cis-2'-pentenyl)-cyclopentane-1-(3R-hydroxybutanoyl)-CoA <=> 3-oxo-2-(cis-2'-pentenyl)-cyclopentane-1-(3-oxobutanoyl)-CoA + NADH + H+ | CCO-CYTOSOL | 1.1.1.35 | BP1917 | -
RXN-10699 | 3-oxo-2-(cis-2'-pentenyl)-cyclopentane-1-hexanoyl-CoA + acetyl-CoA <=> 3-oxo-2-(cis-2'-pentenyl)-cyclopentane-1-(3-oxooctanoyl)-CoA + CoA | CCO-CYTOSOL | 2.3.1.16 | BP2759 | -
RXN-10698 | 3-oxo-2-(cis-2'-pentenyl)-cyclopentane-1-(3R-hydroxyoctanoyl)-CoA + NAD+ <=> 3-oxo-2-(cis-2'-pentenyl)-cyclopentane-1-(3-oxooctanoyl)-CoA + NADH + H+ | CCO-CYTOSOL | 1.1.1.35 | BP1917 | -
RXN-10700 | 3-oxo-2-(cis-2'-pentenyl)-cyclopentane-1-butanoyl-CoA + acetyl-CoA <=> 3-oxo-2-(cis-2'-pentenyl)-cyclopentane-1-(3-oxohexanoyl)-CoA + CoA | CCO-CYTOSOL | 2.3.1.16 | BP2759 | -
RXN-10702 | 3-oxo-2-(cis-2'-pentenyl)-cyclopentane-1-(3R-hydroxyhexanoyl)-CoA + NAD+ <=> 3-oxo-2-(cis-2'-pentenyl)-cyclopentane-1-(3-oxohexanoyl)-CoA + NADH + H+ | CCO-CYTOSOL | 1.1.1.35 | BP1917 | -
RXN-10697 | 3-oxo-2-(cis-2'-pentenyl)-cyclopentane-1-(3R-hydroxyoctanoyl)-CoA <=> 3-oxo-2-(cis-2'-pentenyl)-cyclopentane-1-(E-octa-2-enoyl)-CoA + H2O | CCO-CYTOSOL | 4.2.1.17 | (BP0029) or (BP0145) or (BP0309) or (BP0417) or (BP0635) or (BP0669) or (BP1702) or (BP1782) or (BP1808) or (BP2550) or (BP2677) or (BP3198) or (BP3277) or (BP3304) | -

Genes: BP0029, BP0145, BP0309, BP0417, BP0635, BP0669, BP1702, BP1782, BP1808, BP2550, BP2677, BP3198, BP3277, BP3304, BP1733, BP2807, BP2759, BP1917

Subsystem: jasmonic acid biosynthesis